One subsystem of blankName (saracardoso/Metabolic_Models), a genome-scale metabolic model of Homo sapiens: 32 reactions and 31 genes.

reaction | equation | compartment | EC | gene rule | PMID
MAR03986 | 2 chitin-component + H2O => chitobiose | extracellular | - | CHIT1 or CHIA | 17267599
MAR03988 | chitobiose + H2O => 2 N-acetylglucosamine | lysosome | 3.2.1.52 | HEXB or HEXD or HEXA | 10481922, 2423070, 6219664, 758959
MAR04124 | H+ + UDP-glucuronate => CO2 + UDP-xylose | endoplasmic reticulum | 4.1.1.35 | UXS1 | 11877387
MAR04494 | ATP + glucosamine => ADP + glucosamine-6-phosphate + H+ | cytosol | 2.7.1.1 | GCK or HKDC1 or HK1 or HK2 or HK3 | 16906315, 7061426, 7150652, 8717435
MAR04299 | glucosamine-6-phosphate + H2O => fructose-6-phosphate + H+ + NH3 | cytosol | 3.5.99.6 | GNPDA1 or GNPDA2 | 10481053, 12965206, 14484386, 7577655
MAR04300 | fructose-6-phosphate + glutamine => glucosamine-6-phosphate + glutamate | cytosol | 2.6.1.16 | GFPT2 or GFPT1 | 10806197, 1247594
MAR04628 | acetyl-CoA + glucosamine-6-phosphate => CoA + H+ + N-acetylglucosamine-6-phosphate | cytosol | 2.3.1.4 | GNPNAT1 | 10777580, 13428743, 2390284
MAR04629 | H2O + N-acetylglucosamine-6-phosphate => acetate + glucosamine-6-phosphate | cytosol | 3.5.1.25 | AMDHD2 or CEMP1 | -
MAR04631 | N-acetylglucosamine-6-phosphate => N-acetylglucosamine-1-phosphate | cytosol | 5.4.2.3 | PGM3 | 11004509, 1149741
MAR04158 | H+ + N-acetylglucosamine-1-phosphate + UTP => PPi + UDP-N-acetylglucosamine | cytosol | 2.7.7.23 | UAP1 or UAP1L1 | 6303311
MAR04159 | UDP-N-acetyl-D-galactosamine <=> UDP-N-acetylglucosamine | cytosol | 5.1.3.7 | GALE | 11841944, 2820646, 656081
MAR04526 | H2O + UDP-N-acetylglucosamine => H+ + N-acetyl-D-mannosamine + UDP | cytosol | 5.1.3.14 | GNE | 10431835, 15748884, 3740419, 4337336, 5063602, 5417402, 9305887, 9305888
MAR04527 | N-acetyl-D-mannosamine <=> N-acetylglucosamine | cytosol | 5.1.3.8 | RENBP | 10502668, 11098137, 3977862, 3995085, 6303311, 9990133
MAR04524 | ATP + N-acetylglucosamine => ADP + H+ + N-acetylglucosamine-6-phosphate | cytosol | 2.7.1.59 | NAGK | 10824116, 9523722
MAR04528 | ATP + N-acetyl-D-mannosamine => ADP + H+ + N-acetylmannosamine-6-phosphate | cytosol | 2.7.1.60 | GNE | 10431835, 6303311
MAR04529 | H2O + N-acetylmannosamine-6-phosphate + PEP => N-acetylneuraminate-9-phosphate + Pi | cytosol | 2.5.1.56, 2.5.1.57 | NANS | 10749855, 11886839, 3977862, 6093772
MAR04530 | H2O + N-acetylneuraminate-9-phosphate => N-acetylneuraminate + Pi | cytosol | 3.1.3.29 | NANP | 16237198, 6093772, 6651781
MAR04531 | H+ + N-acetylneuraminate + NADH + O2 => H2O + NAD+ + neungc | cytosol | 1.14.18.2 | - | 11522391, 12192086
MAR04532 | CMP-neuNGc + PPi <=> CTP + neungc | cytosol | 2.7.7.43 | CMAS | 1577759, 422125, 4288894, 4803836, 9689047
MAR08377 | CTP + N-acetylneuraminate => CMP-N-acetylneuraminate + PPi | cytosol | 2.7.7.43 | CMAS | -
MAR08373 | N-acetyl-D-mannosamine + pyruvate <=> N-acetylneuraminate | cytosol | - | NPL | -
MAR04525 | H2O + UDP-N-acetylglucosamine => H+ + N-acetyl-D-mannosamine + UDP | endoplasmic reticulum | 5.1.3.14 | GNE | 10431835, 15748884, 3740419, 4337336, 5063602, 5417402, 9305887, 9305888
MAR04533 | CMP-neuNGc + H2O + NAD+ => CMP-N-acetylneuraminate + H+ + NADH + O2 | cytosol | 1.14.18.2 | - | 11211935, 2249689, 8112313
MAR04534 | CMP-neuNGc + H2O + NADP+ => CMP-N-acetylneuraminate + H+ + NADPH + O2 | cytosol | 1.14.18.2 | - | 10052592, 1964451, 2249689
MAR04536 | CMP-N-acetylneuraminate + PPi <=> CTP + N-acetylneuraminate | nucleus | 2.7.7.43 | CMAS | 6084482, 9689047
MAR08366 | ATP + N-acetylgalactosamine => ADP + H+ + N-acetylgalactosamine-1-phosphate | cytosol | - | - | -
MAR08368 | H+ + N-acetylgalactosamine-1-phosphate + UTP => PPi + UDP-N-acetyl-D-galactosamine | cytosol | - | - | -
MAR08367 | ITP + N-acetylgalactosamine => H+ + IDP + N-acetylgalactosamine-1-phosphate | cytosol | - | - | -
MAR08371 | H2O + mannose-6-phosphate + PEP => 3-deoxy-D-glycero-D-galacto-2-nonulosonic acid-9-phosphate + Pi | cytosol | - | NANS | -
MAR08372 | 3-deoxy-D-glycero-D-galacto-2-nonulosonic acid-9-phosphate + H2O => 3-deoxy-D-glycero-D-galacto-2-nonulosonic acid + Pi | cytosol | - | - | -
MAR08375 | chitin-component + H2O => N-acetylglucosamine | cytosol | 3.2.1.14 | MANSC1 or CHI3L1 or CHIT1 or CHIA | -
MAR08376 | chitin-component + H2O => N-acetylglucosamine | extracellular | 3.2.1.14 | CHIA | -

Subsystem: Amino sugar and nucleotide sugar metabolism